One subsystem of Path2Models BMID000000140763, a genome-scale metabolic model of Salinispora arenicola (strain CNS-205): 1 reaction.
The model assigns no subsystems; reactions are grouped by the KEGG pathway of their KEGG reaction, so a group may be only a fragment of its pathway. Arrows are two-way because the pipeline did not curate directions.

reaction | equation | compartment | EC | gene rule | PMID
2-trans,6-trans-farnesol:NADP+ 1-oxidoreductase | H(+) + (2E,6E)-farnesal + NADPH <-> (2E,6E)-farnesol + NADP(+) | intracellular | 1.1.1.216 | - | -

Subsystem: Insect hormone biosynthesis